HOT1A3_RAST_annotation_nogap_model_SEED_model (wosnat/HOT1A3-model): genome-scale metabolic model of an organism or community that the file does not name
File HOT1A3_RAST_annotation_nogap.model.sbml in the GitHub repository wosnat/HOT1A3-model.

The model has 1481 reactions, 1703 metabolites and 749 genes. Metabolites by compartment: cytosol_0 1523, extracellular_0 180.
The model file names no subsystems; reactions are grouped by the subsystem or pathway that their identifiers have in BiGG, VMH, KEGG or MetaCyc, so a group may be only a fragment of its pathway.

Subsystems (reactions, genes):
- Reactions with no subsystem: 401, 312
- Transport: 93, 43
- Exchange and demand reactions: 93, 0
- Purine metabolism: 66, 51
- Pyrimidine metabolism: 49, 34
- Arginine and proline metabolism: 30, 34
- Glycine, serine and threonine metabolism: 22, 34
- Glycolysis / Gluconeogenesis: 21, 30
- Valine, leucine and isoleucine degradation: 20, 16
- Fatty acid biosynthesis: 20, 15
- Fatty acid elongation: 19, 10
- Amino sugar and nucleotide sugar metabolism: 19, 18
- Porphyrin and chlorophyll metabolism: 17, 17
- Alanine, aspartate and glutamate metabolism: 17, 24
- Pentose phosphate pathway: 16, 16
- Histidine metabolism: 15, 16
- Terpenoid backbone biosynthesis: 15, 12
- Glycerophospholipid metabolism: 14, 12
- Phenylalanine, tyrosine and tryptophan biosynthesis: 14, 17
- Galactose metabolism: 13, 11
- Cysteine and methionine metabolism: 13, 20
- Vitamin B6 metabolism: 13, 10
- Pantothenate and CoA biosynthesis: 13, 12
- One carbon pool by folate: 13, 10
- Glyoxylate and dicarboxylate metabolism: 12, 17
- Nicotinate and nicotinamide metabolism: 11, 11
- Folate biosynthesis: 11, 15
- Glutathione metabolism: 11, 20
- Tyrosine metabolism: 11, 12
- Aminoacyl-tRNA biosynthesis: 11, 10
- Biosynthesis of unsaturated fatty acids: 11, 2
- Lipopolysaccharide biosynthesis: 11, 15
- Valine, leucine and isoleucine biosynthesis: 11, 7
- Citrate cycle (TCA cycle): 10, 13
- Fatty Acid Degradation: 10, 19
- Pyruvate metabolism: 10, 14
- Propanoate metabolism: 10, 12
- Ubiquinone and other terpenoid-quinone biosynthesis: 10, 17
- Starch and sucrose metabolism: 9, 7
- Tryptophan metabolism: 9, 8
- Phenylalanine metabolism: 9, 13
- Naphthalene degradation: 9, 9
- Peptidoglycan biosynthesis: 8, 6
- Pentose and glucuronate interconversions: 8, 7
- beta-Alanine metabolism: 8, 21
- Inositol phosphate metabolism: 8, 7
- Primary bile acid biosynthesis: 7, 4
- Lysine biosynthesis: 7, 7
- Methane metabolism: 6, 5
- Streptomycin biosynthesis: 6, 8
- Fructose and mannose metabolism: 6, 7
- Riboflavin metabolism: 5, 4
- Nitrogen metabolism: 5, 5
- Taurine and hypotaurine metabolism: 5, 5
- Toluene degradation: 5, 3
- alpha-Linolenic acid metabolism: 5, 2
- Geraniol degradation: 5, 4
- Ether lipid metabolism: 5, 5
- Sulfur metabolism: 4, 9
- Steroid hormone biosynthesis: 4, 3
- Phenylpropanoid biosynthesis: 4, 1
- Ascorbate and aldarate metabolism: 4, 6
- Retinol metabolism: 4, 6
- Drug metabolism - other enzymes: 4, 4
- D-Alanine metabolism: 4, 4
- Isoquinoline alkaloid biosynthesis: 4, 4
- Benzoate degradation: 4, 6
- Lysine degradation: 4, 3
- Aminobenzoate degradation: 4, 6
- Carbon fixation in photosynthetic organisms: 3, 3
- Glycerolipid metabolism: 3, 8
- Limonene and pinene degradation: 3, 3
- Polyketide sugar unit biosynthesis: 3, 2
- D-Glutamine and D-glutamate metabolism: 3, 3
- Xylene degradation: 3, 1
- Chloroalkane and chloroalkene degradation: 3, 7
- Drug metabolism - cytochrome P450: 3, 5
- Synthesis and degradation of ketone bodies: 3, 4
- Zeatin biosynthesis: 3, 2
- glycerol-3-phosphate to cytochrome bo oxidase electron transfer: 2, 1
- aerobic respiration I (cytochrome c): 2, 5
- Carbon fixation pathways in prokaryotes: 2, 5
- Sphingolipid metabolism: 2, 1
- Caprolactam degradation: 2, 2
- fluoroacetate and fluorothreonine biosynthesis: 2, 2
- Steroid biosynthesis: 2, 1
- Butirosin and neomycin biosynthesis: 2, 1
- glycine betaine biosynthesis IV (from glycine): 2, 1
- Arachidonic acid metabolism: 2, 3
- Cyanoamino acid metabolism: 2, 2
- inositol diphosphates biosynthesis: 2, 1
- Polycyclic aromatic hydrocarbon degradation: 2, 2
- Butanoate metabolism: 2, 7
- Biotin metabolism: 2, 2
- Carotenoid biosynthesis: 2, 1
- Glycosphingolipid biosynthesis - ganglio series: 2, 2
- Thiamine metabolism: 2, 2
- long-chain fatty acid activation: 2, 6
- glycerol degradation I: 1, 1
- 1,3-propanediol biosynthesis (engineered): 1, 1
- ATP biosynthesis: 1, 6
- superpathway of cytosolic glycolysis (plants), pyruvate dehydrogenase and TCA cycle: 1, 2
- sedoheptulose bisphosphate bypass: 1, 1
- pentose phosphate pathway (oxidative branch) I: 1, 1
- Biosynthesis of siderophore group nonribosomal peptides: 1, 2
- superpathway of (Kdo)2-lipid A biosynthesis: 1, 2
- (aminomethyl)phosphonate degradation: 1, 3
- Chlorocyclohexane and chlorobenzene degradation: 1, 1
- Phosphonate and phosphinate metabolism: 1, 1
- anaerobic aromatic compound degradation (Thauera aromatica): 1, 1
- pyruvate fermentation to opines: 1, 1
- sporopollenin precursors biosynthesis: 1, 1
- Ethylbenzene degradation: 1, 1
- L-lysine biosynthesis I: 1, 1
- citrate lyase activation: 1, 1
- superpathway of phospholipid biosynthesis I (bacteria): 1, 1
- Clavulanic acid biosynthesis: 1, 1
- Indole alkaloid biosynthesis: 1, 1
- Selenocompound metabolism: 1, 1
- superoxide radicals degradation: 1, 2
- superpathway of chorismate metabolism: 1, 2
- bile acid 7alpha-dehydroxylation: 1, 1
- lupulone and humulone biosynthesis: 1, 2
- Biosynthesis of ansamycins: 1, 1
- rubber biosynthesis: 1, 1
- Penicillin and cephalosporin biosynthesis: 1, 1
- sophoraflavanone G biosynthesis: 1, 1
- colanic acid building blocks biosynthesis: 1, 1
- glycerol degradation V: 1, 1
- formaldehyde oxidation II (glutathione-dependent): 1, 1
- heterolactic fermentation: 1, 1
- superpathway of phospholipid biosynthesis II (plants): 1, 1
- C5-Branched dibasic acid metabolism: 1, 1
- superpathway of methylglyoxal degradation: 1, 3
- lactose degradation II: 1, 1
- ophiobolin F biosynthesis: 1, 1
- Metabolism of xenobiotics by cytochrome P450: 1, 5
- propene degradation: 1, 1
- beta-pyrazole-1-ylalanine biosynthesis: 1, 1
- guaiacol biosynthesis: 1, 1
- L-methionine salvage from L-homocysteine: 1, 1
- L-lysine biosynthesis V: 1, 2
- L-valine degradation I: 1, 7
- Sesquiterpenoid and triterpenoid biosynthesis: 1, 1
- Atrazine degradation: 1, 1
- Flavone and flavonol biosynthesis: 1, 1
- 9-decynoate biosynthesis: 1, 2
- acetone degradation II (to acetoacetate): 1, 1
- enterobacterial common antigen biosynthesis: 1, 1
- L-cysteine degradation III: 1, 1
- Monoterpenoid biosynthesis: 1, 2
- beta-alanine biosynthesis II: 1, 1
- sorbitol biosynthesis II: 1, 1
- 2'-deoxymugineic acid phytosiderophore biosynthesis: 1, 1
- L-lysine degradation VII: 1, 0
- iron reduction and absorption: 1, 0

Biomass reaction GramNegativeBiomass auto biomass: 0.00280616 Heme + 0.0841036 CTP + 0.00280616 S-Adenosyl-L-methionine + 0.00280616 Spermidine + 0.00280616 Putrescine + 0.00280616 CoA + 0.00280616 Sulfate + 0.127801 L-Methionine + 0.285438 L-Lysine + 0.352233 L-Valine + 0.241799 L-Isoleucine + 0.00280616 5-Methyltetrahydrofolate + 0.0250106 core oligosaccharide lipid A + 0.200831 L-Asparagine + 0.00280616 Pyridoxal phosphate + 0.50987 Glycine + 0.00280616 Cl- + 0.375389 L-Leucine + 0.00280616 Tetrahydrofolate + 0.00280616 Co2+ + 0.00280616 Mg + 0.00280616 NADP + 0.0761465 L-Cysteine + 0.00280616 2-Demethylmenaquinone 8 + 0.00280616 Zn2+ + 0.0908319 UTP + 0.120677 L-Tyrosine + 0.00280616 10-Formyltetrahydrofolate + 0.0177198 dATP + 0.154519 L-Phenylalanine + 0.200831 L-Aspartate + 0.427934 L-Alanine + RNA transcription + 0.0472019 L-Tryptophan + 0.00280616 FAD + 35.5403 H2O + 0.0311453 Stearoylcardiolipin (B. subtilis) + Protein biosynthesis + 0.211073 L-Threonine + 0.0250106 Bactoprenyl diphosphate + 0.135407 GTP + 0.00280616 Ca2+ + 0.00280616 BIOT + 0.00280616 ACP + 0.0311453 phosphatidylethanolamine dioctadecanoyl + 0.00280616 Ubiquinone-8 + 0.00280616 Cu2+ + 0.179456 L-Serine + 40.1102 ATP + 0.00280616 Riboflavin + 0.00280616 K+ + 0.0143233 dCTP + 0.0311453 Phosphatidylglycerol dioctadecanoyl + DNA replication + 0.0177198 TTP + 0.00280616 Mn2+ + 0.00280616 Calomide + 0.0143233 dGTP + 0.0250106 Peptidoglycan polymer (n subunits) + 0.219088 L-Glutamine + 0.00280616 Menaquinone 8 + 0.00280616 TPP + 0.00280616 fe3 + 0.00280616 Siroheme + 0.00280616 GSH + 0.00280616 Fe2+ + 0.184355 L-Proline + 0.00280616 UDP-N-acetylglucosamine + 0.00280616 NAD + 0.219088 L-Glutamate + 0.00280616 FMN + 0.0792636 L-Histidine + 0.246697 L-Arginine => 0.00280616 Cobinamide + 40 ADP + 0.0250106 Peptidoglycan polymer (n-1 subunits) + 39.9972 Phosphate + 40 H+ + Biomass + 0.00280616 Dimethylbenzimidazole + 0.00280616 apo-ACP + 0.484604 PPi